Glycerolipid metabolism in Campylobacter hyointestinalis subsp. hyointestinalis LMG 9260
Subsystem of 1031746.3 (emmamglass/PATHGENN), a genome-scale metabolic model of Campylobacter hyointestinalis subsp. hyointestinalis LMG 9260. It holds 3 reactions and 3 genes.
The model file names no subsystems; reactions are grouped by the subsystem or pathway that their identifiers have in BiGG, VMH, KEGG or MetaCyc, so a group may be only a fragment of its pathway.
Gene identifiers with a prefix, such as vhl:BME96_16500, appear to be sequence matches in KEGG and can belong to other species.

1. Phosphatidylglycerol:Membrane-Derived-Oligosaccharide-D-Glucose Glycerophosphotransferase (rxn06850_c), EC 2.7.8.20
   Phosphatidylglycerol + Diglucosyl-diacylglycerol ⇌ Glycerophosphoglycoglycerolipid + 1,2-Diacyl-sn-glycerol  (cytosol)
   Genes: vhl:BME96_16500

2. ATP:1,2-diacylglycerol 3-phosphotransferase (rxn06139_c), EC 2.7.1.107
   ATP + 1,2-Diacyl-sn-glycerol ⇌ ADP + H+ + 1,2-diacyl-sn-glycerol 3-phosphate  (cytosol)
   Genes: chyo:CHH_1705 or apr:Apre_0330

3. ATP:glycerol 3-phosphotransferase (rxn00615_c), EC 2.7.1.30
   Glycerol + ATP ⇌ ADP + H+ + Glycerol-3-phosphate  (cytosol)

Genes: vhl:BME96_16500, chyo:CHH_1705, apr:Apre_0330